One subsystem of AGORA2 Neisseria sicca C2010005502, a genome-scale metabolic model of Neisseria sicca C2010005502, version 2.01: 31 reactions and 18 genes.
Reactions are grouped by the subsystem they have in other AGORA2 strains.

1. Glucosyltransferase IV, reversible, EC 2.4.1.-
   hydrogenphosphate + Sucrose ⇌ D-Fructose + D-Glucose 1-phosphate  (cytoplasm)
   Genes: DBZ16_RS03680

2. 3-deoxy-D-manno-octulosonic-acid 8-phosphate synthease, reversible, EC 2.5.1.55
   D-Arabinose 5-phosphate + Water + Phosphoenolpyruvate ⇌ 3-Deoxy-D-manno-octulosonate 8-phosphate + hydrogenphosphate  (cytoplasm)
   Genes: DBZ16_RS01075

3. 3-deoxy-manno-octulosonate-8-phosphatase, EC 3.1.3.45
   Water + 3-Deoxy-D-manno-octulosonate 8-phosphate → 3-Deoxy-D-manno-2-octulosonate + hydrogenphosphate  (cytoplasm)
   Genes: DBZ16_RS13860

4. 3-deoxy-manno-octulosonate cytidylyltransferase, EC 2.7.7.38
   CTP + 3-Deoxy-D-manno-2-octulosonate → CMP-3-deoxy-D-manno-octulosonate + Diphosphate  (cytoplasm)
   Genes: DBZ16_RS11750

5. 3-deoxy-D-manno-octulosonic acid transferase, EC 2.4.99.13
   CMP-3-deoxy-D-manno-octulosonate + KDO-lipid IV(A) ⇌ CMP + proton + KDO(2)-lipid IV(A)  (cytoplasm)
   Genes: DBZ16_RS12775

6. Endotoxin Synthesis (lauroyl transferase), EC 2.3.1.-
   Dodecanoyl-ACP (n-C12:0ACP) + KDO(2)-lipid IV(A) → acyl carrier protein + KDO(2)-lipid IV(A) with laurate  (cytoplasm)
   Genes: DBZ16_RS11340 or DBZ16_RS14200

7. Endotoxin Synthesis (myristoyl transferase), EC 2.3.1.-
   KDO(2)-lipid IV(A) with laurate + Myristoyl-ACP (n-C14:0ACP) → acyl carrier protein + KDO(2)-lipid (A)  (cytoplasm)

8. heptosyltransferase I (LPS core synthesis), EC 2.4.1.-
   ADP-L-glycero-D-manno-heptose + KDO(2)-lipid (A) → ADP + proton + heptosyl-kdo2-lipidA  (cytoplasm)
   Genes: DBZ16_RS10550

9. heptosyltransferase II (LPS core synthesis), EC 2.4.1.-
   ADP-L-glycero-D-manno-heptose + heptosyl-kdo2-lipidA → ADP + proton + heptosyl-heptosyl-kdo2-lipidA  (cytoplasm)
   Genes: DBZ16_RS07835

10. LPS heptose kinase I (LPS core synthesis), EC 2.7.1.166
   ATP + heptosyl-heptosyl-kdo2-lipidA → ADP + proton + phospho-heptosyl-heptosyl-kdo2-lipidA  (cytoplasm)

11. heptosyltransferase III (LPS core synthesis), EC 2.4.1.-
   ADP-L-glycero-D-manno-heptose + phospho-heptosyl-heptosyl-kdo2-lipidA → ADP + proton + heptosyl-phospho-heptosyl-heptosyl-kdo2-lipidA  (cytoplasm)
   Genes: DBZ16_RS14170

12. LPS heptose kinase II (LPS core synthesis), EC 2.7.1.167
   ATP + heptosyl-phospho-heptosyl-heptosyl-kdo2-lipidA → ADP + proton + phospho-heptosyl-phospho-heptosyl-heptosyl-kdo2-lipidA  (cytoplasm)

13. 3-deoxy-D-manno-octulosonic acid transferase III (LPS core biosynthesis), EC 2.4.99.12
   CMP-3-deoxy-D-manno-octulosonate + phospho-heptosyl-phospho-heptosyl-heptosyl-kdo2-lipidA → CMP + proton + kdo-phospho-heptosyl-phospho-heptosyl-heptosyl-kdo2-lipidA  (cytoplasm)

14. rhamnosyltransferase I (LPS core biosynthesis), EC 2.4.1.-
   dTDP-L-rhamnose + kdo-phospho-heptosyl-phospho-heptosyl-heptosyl-kdo2-lipidA → dTDP + proton + inner core oligosaccharide lipid A (E coli)  (cytoplasm)

15. glucosyltransferase I (LPS core synthesis), EC 2.4.1.-
   inner core oligosaccharide lipid A (E coli) + UDPglucose → glucosyl-inner core oligosaccharide lipid A + proton + UDP  (cytoplasm)

16. galactosyltransferase I (LPS core synthesis), EC 2.4.1.-
   glucosyl-inner core oligosaccharide lipid A + UDPglucose → galactosyl-glucosyl-inner core oligosaccharide lipid A + proton + UDP  (cytoplasm)

17. glucosyltransferase II (LPS core synthesis), EC 2.4.1.-
   galactosyl-glucosyl-inner core oligosaccharide lipid A + UDPglucose → glucosyl-galactosyl-glucosyl-inner core oligosaccharide lipid A + proton + UDP  (cytoplasm)

18. glucosyltransferase III (LPS core synthesis), EC 2.4.1.-
   glucosyl-galactosyl-glucosyl-inner core oligosaccharide lipid A + UDPglucose → glucosyl-glucosyl-galactosyl-glucosyl-inner core oligosaccharide lipid A + proton + UDP  (cytoplasm)

19. heptosyltransferase IV (LPS core synthesis), EC 2.4.1.56
   ADP-L-glycero-D-manno-heptose + glucosyl-glucosyl-galactosyl-glucosyl-inner core oligosaccharide lipid A → ADP + core oligosaccharide lipid A + proton  (cytoplasm)

20. 3-deoxy-D-manno-octulosonic acid transferase, EC 2.4.99.12
   CMP-3-deoxy-D-manno-octulosonate + 2,3,23-Tetrakis(beta-hydroxymyristoyl)-D-glucosaminyl-1,6-beta-D-glucosamine 1,4-bisphosphate → CMP + proton + KDO-lipid IV(A)  (cytoplasm)
   Genes: DBZ16_RS12775

21. sedoheptulose 7-phosphate isomerase (reversible), EC 5.3.1.-
   Sedoheptulose 7-phosphate ⇌ D-Glycero-D-manno-heptose 7-phosphate  (cytoplasm)

22. D-glycero-D-manno-heptose 7-phosphate kinase, EC 2.7.1.167, 2.7.7.70
   ATP + D-Glycero-D-manno-heptose 7-phosphate → ADP + D-Glycero-D-manno-heptose 1,7-bisphosphate + proton  (cytoplasm)

23. D-glycero-D-manno-heptose 1,7-bisphosphate phosphatase, EC 3.1.3.82, 3.1.3.83
   D-Glycero-D-manno-heptose 1,7-bisphosphate + Water → D-Glycero-D-manno-heptose 1-phosphate + hydrogenphosphate  (cytoplasm)
   Genes: DBZ16_RS05640

24. D-glycero-D-manno-hepose 1-phosphate adenyltransferase, EC 2.7.1.167, 2.7.7.70
   ATP + D-Glycero-D-manno-heptose 1-phosphate + proton → ADP-D-glycero-D-manno-heptose + Diphosphate  (cytoplasm)

25. ADP-D-glycero-D-manno-heptose epimerase, EC 5.1.3.20
   ADP-D-glycero-D-manno-heptose → ADP-L-glycero-D-manno-heptose  (cytoplasm)
   Genes: DBZ16_RS11710

26. dTDP-4-dehydrorhamnose reductase, reversible, EC 1.1.1.133
   dTDP-4-dehydro-6-deoxy-L-mannose(2-) + proton + Nicotinamide adenine dinucleotide phosphate - reduced ⇌ dTDP-L-rhamnose + Nicotinamide adenine dinucleotide phosphate  (cytoplasm)
   Genes: DBZ16_RS14060

27. UDP-3-O-acetylglucosamine deacetylase, EC 3.5.1.108
   Water + UDP-3-O-(3-hydroxytetradecanoyl)-N-acetylglucosamine → Acetate + UDP-3-O-(3-hydroxytetradecanoyl)-D-glucosamine  (cytoplasm)
   Genes: DBZ16_RS10575

28. UDP-3-O-(3-hydroxymyristoyl)glucosamine acyltransferase, EC 2.3.1.191
   (R)-3-Hydroxytetradecanoyl-[acyl-carrier protein] + UDP-3-O-(3-hydroxytetradecanoyl)-D-glucosamine → acyl carrier protein + proton + UDP-2,3-bis(3-hydroxytetradecanoyl)glucosamine  (cytoplasm)
   Genes: DBZ16_RS12725

29. Lipid A disaccaride synthase, EC 2.4.1.182
   2,3-Bis(3-hydroxytetradecanoyl)-beta-D-glucosaminyl 1-phosphate + UDP-2,3-bis(3-hydroxytetradecanoyl)glucosamine → proton + Lipid A Disaccharide + UDP  (cytoplasm)
   Genes: DBZ16_RS09530

30. Tetraacyldisaccharide 4kinase, EC 2.7.1.130
   ATP + Lipid A Disaccharide → ADP + proton + 2,3,23-Tetrakis(beta-hydroxymyristoyl)-D-glucosaminyl-1,6-beta-D-glucosamine 1,4-bisphosphate  (cytoplasm)
   Genes: DBZ16_RS11775

31. UDP-sugar hydrolase, EC 3.6.1.45
   Water + UDP-2,3-bis(3-hydroxytetradecanoyl)glucosamine → 2 proton + 2,3-Bis(3-hydroxytetradecanoyl)-beta-D-glucosaminyl 1-phosphate + UMP  (cytoplasm)
   Genes: DBZ16_RS13315

Subsystem: Lipopolysaccharide biosynthesis